Fatty acid biosynthesis in [Eubacterium] sp. CAG:192 (metagenomic species pangenome msp_0551)
Subsystem of Gut microbiome atlas model msp_0551, a genome-scale metabolic model of [Eubacterium] sp. CAG:192 (metagenomic species pangenome msp_0551). It holds 49 reactions.
The model file names no subsystems; reactions are grouped by the subsystem or pathway that their identifiers have in BiGG, VMH, KEGG or MetaCyc, so a group may be only a fragment of its pathway.

1. Acetyl-CoA:carbon-dioxide ligase (ADP-forming), EC 6.4.1.2
   ATP + Acetyl-CoA + H2CO3 ⇌ ADP + Phosphate + H+ + Malonyl-CoA  (cytosol)

2. malonyl-ACP:[acyl-carrier-protein] transferase, EC 2.3.1.0, 2.3.1.39, 2.3.1.85, 2.3.1.86
   Malonyl-CoA + ACP ⇌ CoA + Malonyl-acyl-carrierprotein-  (cytosol)

3. Octanoyl-[acyl-carrier protein]:malonyl-[acyl-carrier-protein], EC 2.3.1.41, 2.3.1.85, 2.3.1.86, 2.3.1.179, 2.3.1.180
   H+ + Octanoyl-ACP + Malonyl-acyl-carrierprotein- → CO2 + 3-oxodecanoyl-acp + ACP  (cytosol)

4. (3R)-3-Hydroxydecanoyl-[acyl-carrier-protein]:NADP+ oxidoreductase, EC 1.1.1.100, 2.3.1.85, 2.3.1.86
   NADPH + H+ + 3-oxodecanoyl-acp → NADP + (R)-3-Hydroxydecanoyl-[acyl-carrier protein]  (cytosol)

5. (3R)-3-Hydroxybutanoyl-[acyl-carrier-protein] hydro-lyase, EC 2.3.1.85, 2.3.1.86, 4.2.1.58, 4.2.1.60, 4.2.1.61
   (R)-3-Hydroxydecanoyl-[acyl-carrier protein] ⇌ H2O + (2E)-Decenoyl-[acp]  (cytosol)

6. Decanoyl-[acyl-carrier protein]:malonyl-CoA, EC 1.3.1.9, 2.3.1.86
   NADH + H+ + (2E)-Decenoyl-[acp] → NAD + Decanoyl-ACP  (cytosol)

7. Decanoyl-[acyl-carrier protein]:malonyl-[acyl-carrier-protein], EC 2.3.1.41, 2.3.1.85, 2.3.1.86, 2.3.1.179, 2.3.1.180
   H+ + Decanoyl-ACP + Malonyl-acyl-carrierprotein- → CO2 + 3-oxododecanoyl-acp + ACP  (cytosol)

8. (3R)-3-Hydroxydodecanoyl-[acyl-carrier-protein]:NADP+ oxidoreductase, EC 1.1.1.100, 2.3.1.85, 2.3.1.86
   NADPH + H+ + 3-oxododecanoyl-acp → NADP + D-3-Hydroxydodecanoyl-[acp]  (cytosol)

9. (3R)-3-Hydroxybutanoyl-[acyl-carrier-protein] hydro-lyase, EC 2.3.1.85, 2.3.1.86, 4.2.1.58, 4.2.1.60, 4.2.1.61
   D-3-Hydroxydodecanoyl-[acp] ⇌ H2O + (2E)-Dodecenoyl-[acp]  (cytosol)

10. Dodecanoyl-[acyl-carrier protein]:malonyl-CoA, EC 1.3.1.9, 2.3.1.86
   NADH + H+ + (2E)-Dodecenoyl-[acp] → NAD + Dodecanoyl-ACP  (cytosol)

11. dodecanoyl-[acyl-carrier-protein]:malonyl-[acyl-carrier-protein], EC 2.3.1.41, 2.3.1.85, 2.3.1.86, 2.3.1.179, 2.3.1.180
   H+ + Dodecanoyl-ACP + Malonyl-acyl-carrierprotein- → CO2 + 3-oxotetradecanoyl-acp + ACP  (cytosol)

12. (3R)-3-Hydroxytetradecanoyl-[acyl-carrier-protein]:NADP+, EC 1.1.1.100, 2.3.1.85, 2.3.1.86
   NADPH + H+ + 3-oxotetradecanoyl-acp → NADP + HMA  (cytosol)

13. (3R)-3-Hydroxypalmitoyl-[acyl-carrier-protein] hydro-lyase, EC 2.3.1.85, 2.3.1.86, 4.2.1.61
   HMA ⇌ H2O + (2E)-Tetradecenoyl-[acp]  (cytosol)

14. Tetradecanoyl-[acyl-carrier protein]:malonyl-CoA, EC 1.3.1.9, 2.3.1.86
   NADH + H+ + (2E)-Tetradecenoyl-[acp] → NAD + Myristoyl-ACP  (cytosol)

15. Tetradecanoyl-[acyl-carrier protein]:malonyl-[acyl-carrier-protein], EC 2.3.1.41, 2.3.1.85, 2.3.1.86, 2.3.1.179, 2.3.1.180
   H+ + Myristoyl-ACP + Malonyl-acyl-carrierprotein- → CO2 + 3-oxohexadecanoyl-acp + ACP  (cytosol)

16. (3R)-3-Hydroxypalmitoyl-[acyl-carrier-protein]:NADP+ oxidoreductase, EC 1.1.1.100, 2.3.1.85, 2.3.1.86
   NADPH + H+ + 3-oxohexadecanoyl-acp → NADP + R-3-hydroxypalmitoyl-acyl-carrierprotein-  (cytosol)

17. (3R)-3-Hydroxypalmitoyl-[acyl-carrier-protein] hydro-lyase, EC 2.3.1.85, 2.3.1.86, 4.2.1.61
   R-3-hydroxypalmitoyl-acyl-carrierprotein- ⇌ H2O + (2E)-Hexadecenoyl-[acp]  (cytosol)

18. Hexadecanoyl-[acyl-carrier protein]:malonyl-CoA, EC 1.3.1.9, 2.3.1.86
   NADH + H+ + (2E)-Hexadecenoyl-[acp] → NAD + hexadecanoyl-acp  (cytosol)

19. Oleoyl-[acyl-carrier-protein] hydrolase, EC 2.3.1.85, 3.1.2.14
   H2O + hexadecanoyl-acp → H+ + Palmitate + ACP  (cytosol)

20. Palmitate:CoA ligase (AMP-forming), EC 6.2.1.3
   ATP + CoA + H+ + Palmitate → PPi + AMP + Palmitoyl-CoA  (cytosol)

21. acetyl-CoA:[acyl-carrier-protein] S-acetyltransferase, EC 2.3.1.179, 2.3.1.180, 2.3.1.38, 2.3.1.41, 2.3.1.85, 2.3.1.86
   Acetyl-CoA + ACP ⇌ CoA + Acetyl-ACP  (cytosol)

22. Acyl-[acyl-carrier-protein]:malonyl-[acyl-carrier-protein], EC 2.3.1.41, 2.3.1.85, 2.3.1.86, 2.3.1.179, 2.3.1.180
   H+ + Malonyl-acyl-carrierprotein- + Acetyl-ACP → CO2 + Acetoacetyl-ACP + ACP  (cytosol)

23. (3R)-3-Hydroxybutanoyl-[acyl-carrier protein]:NADP+ oxidoreductase, EC 1.1.1.100, 2.3.1.85, 2.3.1.86
   NADP + (R)-3-Hydroxybutanoyl-[acyl-carrier protein] ⇌ NADPH + H+ + Acetoacetyl-ACP  (cytosol)

24. Hexadecanoyl-[acyl-carrier protein:malonyl-CoA, EC 1.3.1.10, 2.3.1.85
   NADPH + H+ + (2E)-Hexadecenoyl-[acp] → NADP + hexadecanoyl-acp  (cytosol)

25. fatty-acyl-ACP hydrolase, EC 3.1.2.14
   H2O + Myristoyl-ACP → H+ + Myristic acid + ACP  (cytosol)

26. Tetradecanoyl-[acyl-carrier protein]:malonyl-CoA, EC 1.3.1.10, 2.3.1.85
   NADPH + H+ + (2E)-Tetradecenoyl-[acp] → NADP + Myristoyl-ACP  (cytosol)

27. Dodecanoyl-[acyl-carrier-protein] hydrolase, EC 3.1.2.21, 3.1.2.14
   H2O + Dodecanoyl-ACP → H+ + ddca + ACP  (cytosol)

28. Dodecanoyl-[acyl-carrier protein]: malonyl-CoA, EC 1.3.1.10, 2.3.1.85
   NADPH + H+ + (2E)-Dodecenoyl-[acp] → NADP + Dodecanoyl-ACP  (cytosol)

29. fatty-acyl-ACP hydrolase, EC 3.1.2.14, 3.1.2.-
   H2O + Decanoyl-ACP → H+ + Decanoate + ACP  (cytosol)

30. Decanoyl-[acyl-carrier protein]:malonyl-CoA, EC 1.3.1.10, 2.3.1.85
   NADPH + H+ + (2E)-Decenoyl-[acp] → NADP + Decanoyl-ACP  (cytosol)

31. butyryl-[acyl-carrier protein]:malonyl-[acyl-carrier-protein], EC 2.3.1.41, 2.3.1.85, 2.3.1.86, 2.3.1.179, 2.3.1.180
   H+ + Butyryl-ACP + Malonyl-acyl-carrierprotein- → CO2 + 3-Oxohexanoyl-[acp] + ACP  (cytosol)

32. (3R)-3-Hydroxyhexanoyl-[acyl-carrier-protein]:NADP+ oxidoreductase, EC 1.1.1.100, 2.3.1.85, 2.3.1.86
   NADPH + H+ + 3-Oxohexanoyl-[acp] → NADP + D-3-Hydroxyhexanoyl-[acp]  (cytosol)

33. (3R)-3-Hydroxybutanoyl-[acyl-carrier-protein] hydro-lyase, EC 2.3.1.85, 2.3.1.86, 4.2.1.58
   D-3-Hydroxyhexanoyl-[acp] ⇌ H2O + (2E)-Hexenoyl-[acp]  (cytosol)

34. Hexanoyl-[acyl-carrier protein]:malonyl-CoA, EC 1.3.1.9, 2.3.1.86
   NADH + H+ + (2E)-Hexenoyl-[acp] → NAD + Hexanoyl-ACP  (cytosol)

35. hexanoyl-[acyl-carrier protein]:malonyl-[acyl-carrier-protein], EC 2.3.1.41, 2.3.1.85, 2.3.1.86, 2.3.1.179, 2.3.1.180
   H+ + Hexanoyl-ACP + Malonyl-acyl-carrierprotein- → CO2 + 3-oxooctanoyl-acp + ACP  (cytosol)

36. (3R)-3-Hydroxyoctanoyl-[acyl-carrier-protein]:NADP+ oxidoreductase, EC 1.1.1.100, 2.3.1.85, 2.3.1.86
   NADPH + H+ + 3-oxooctanoyl-acp → NADP + (R)-3-Hydroxyoctanoyl-[acyl-carrier protein]  (cytosol)

37. (3R)-3-Hydroxybutanoyl-[acyl-carrier-protein] hydro-lyase, EC 2.3.1.85, 2.3.1.86, 4.2.1.58, 4.2.1.59, 4.2.1.61
   (R)-3-Hydroxyoctanoyl-[acyl-carrier protein] ⇌ H2O + (2E)-Octenoyl-[acp]  (cytosol)

38. Octanoyl-[acyl-carrier protein]:malonyl-CoA, EC 1.3.1.9, 2.3.1.86
   NADH + H+ + (2E)-Octenoyl-[acp] → NAD + Octanoyl-ACP  (cytosol)

39. fatty-acyl-ACP hydrolase, EC 3.1.2.14, 3.1.2.-
   H2O + Octanoyl-ACP → H+ + octanoate + ACP  (cytosol)

40. Octanoyl-[acyl-carrier protein]:malonyl-CoA, EC 1.3.1.10, 2.3.1.85
   NADPH + H+ + (2E)-Octenoyl-[acp] → NADP + Octanoyl-ACP  (cytosol)

41. Hexanoyl-[acyl-carrier protein]:oxoacyl- and enoyl-reducing and, EC 1.3.1.10, 2.3.1.85
   NADPH + H+ + (2E)-Hexenoyl-[acp] → NADP + Hexanoyl-ACP  (cytosol)

42. (3R)-3-Hydroxybutanoyl-[acyl-carrier-protein] hydro-lyase, EC 4.2.1.58
   (R)-3-Hydroxybutanoyl-[acyl-carrier protein] ⇌ H2O + But-2-enoyl-[acyl-carrier protein]  (cytosol)

43. Butyryl-[acyl-carrier protein]:malonyl-CoA, EC 1.3.1.9, 2.3.1.86
   NADH + H+ + But-2-enoyl-[acyl-carrier protein] → NAD + Butyryl-ACP  (cytosol)

44. Butyryl-[acyl-carrier protein]:malonyl-CoA, EC 1.3.1.10
   NADPH + H+ + But-2-enoyl-[acyl-carrier protein] → NADP + Butyryl-ACP  (cytosol)

45. Oleoyl-[acyl-carrier-protein] hydrolase, EC 3.1.2.14
   H2O + Octadecenoyl-ACP → H+ + Oleate + ACP  (cytosol)

46. 3oxoacyl-acp reductase (c18:0), EC 1.1.1.100
   NADPH + H+ + 3-Oxostearoyl-[acp] → NADP + 3-Hydroxystearoyl-[acp]  (cytosol)

47. 3hydroxyacyl-acp dehydratase (c18:0), EC 4.2.1.-
   H2O + (2E)-Octadecenoyl-[acp] → 3-Hydroxystearoyl-[acp]  (cytosol)

48. rxn07579, EC 1.3.1.-
   NADH + H+ + (2E)-Octadecenoyl-[acp] → NAD + Stearoyl-[acyl-carrier protein]  (cytosol)

49. fatty-acyl-ACP hydrolase, EC 3.1.2.14
   H2O + Octadecanoyl-ACP → H+ + ocdca + ACP  (cytosol)